One subsystem of Path2Models BMID000000141290, a genome-scale metabolic model of Ralstonia pickettii (strain 12D): 4 reactions and 2 genes.
The model assigns no subsystems; reactions are grouped by the KEGG pathway of their KEGG reaction, so a group may be only a fragment of its pathway. Arrows are two-way because the pipeline did not curate directions.

1. Geranylgeranyl-diphosphate:geranylgeranyl-diphosphate geranylgeranyltransferase, EC 2.5.1.32, 2.5.1.99
   2 Geranylgeranyl diphosphate <=> diphosphate(3-) + (1R,2R,3R)-prephytoene diphosphate  (intracellular)
   Genes: Rpic12D_1565
   KEGG R02065

2. prephytoene diphosphate:geranylgeranyl-diphosphate geranylgeranyltransferase, EC 2.5.1.32
   diphosphate(3-) + 15-cis-phytoene <=> (1R,2R,3R)-prephytoene diphosphate  (intracellular)
   Genes: Rpic12D_1565
   KEGG R04218

3. prephytoene diphosphate:geranylgeranyl-diphosphate geranylgeranyltransferase, EC 2.5.1.32, 2.5.1.99
   diphosphate(3-) + all-trans-phytoene <=> (1R,2R,3R)-prephytoene diphosphate  (intracellular)
   Genes: Rpic12D_1565
   KEGG R07270

4. farnesyl-diphosphate:farnesyl-diphosphate farnesyltransferase, EC 2.5.1.-, 2.5.1.103, 2.5.1.21, 2.5.1.96
   2 Farnesyl diphosphate <=> diphosphate(3-) + presqualene diphosphate  (intracellular)
   Genes: MetaCyc_GH9Y_1590_MONOMER
   KEGG R00702

Genes: Rpic12D_1565, MetaCyc_GH9Y_1590_MONOMER

Subsystem: Carotenoid biosynthesis